One subsystem of Rectum.out.p_ctg.gfa.seq.fa.len.circular.fa.058 (ParkinsonLab/ChickenGIT_modeling), a genome-scale metabolic model of an organism or community that the file does not name: 8 reactions and 6 genes.

1. Phosphoenolpyruvate:UDP-N-acetyl-D-glucosamine 1-carboxyvinyl-transferase, EC 2.5.1.7
   Phosphoenolpyruvate + UDP-N-acetylglucosamine -> Phosphate + UDP-N-acetylglucosamine enolpyruvate  (cytosol)
   Genes: Rectum_out_p_ctg_gfa_seq_fa_len_circular_1685880_1684630

2. UDP-N-acetylmuramate:NADP+ oxidoreductase, EC 1.3.1.98, 1.1.1.158
   H+ + NADH + UDP-N-acetylglucosamine enolpyruvate -> NAD + UDP-MurNAc  (cytosol)
   Genes: Rectum_out_p_ctg_gfa_seq_fa_len_circular_1268161_1267295

3. UDP-N-acetylmuramate:L-alanine ligase (ADP-forming), EC 6.3.2.8
   ATP + L-Alanine + UDP-MurNAc -> Phosphate + H+ + ADP + UDP-N-acetylmuramoyl-L-alanine  (cytosol)
   Genes: Rectum_out_p_ctg_gfa_seq_fa_len_circular_1145067_1146434

4. UDP-N-acetylmuramate:NADP+ oxidoreductase, EC 1.3.1.98, 1.1.1.158
   H+ + NADPH + UDP-N-acetylglucosamine enolpyruvate -> NADP + UDP-MurNAc  (cytosol)
   Genes: Rectum_out_p_ctg_gfa_seq_fa_len_circular_1268161_1267295

5. D-AlanineD-Alanine ligase (ADP-forming), EC 6.3.2.4
   ATP + 2 D-Alanine -> Phosphate + H+ + ADP + Ala-Ala  (cytosol)
   Genes: Rectum_out_p_ctg_gfa_seq_fa_len_circular_18099_19208

6. UDP-N-acetylmuramoyl-L-alanyl-D-glutamyl-L-lysine:alanyl-D-alanine ligase (ADP-forming), EC 6.3.2.10
   ATP + Ala-Ala + UDP-N-acetylmuramoyl-L-alanyl-D-glutamyl-L-lysine -> Phosphate + H+ + ADP + UDP-N-acetylmuramoyl-L-alanyl-D-glutamyl-L-lysyl-D-alanyl-D-alanine  (cytosol)
   Genes: Rectum_out_p_ctg_gfa_seq_fa_len_circular_16763_18076

7. UDP-N-acetylmuramoyl-L-alanyl-D-glutamyl-meso-2,6-diaminoheptanedioate:D-alanyl-D-alanine ligase(ADP-forming), EC 6.3.2.10
   ATP + Ala-Ala + UDP-N-acetylmuramoyl-L-alanyl-D-gamma-glutamyl-meso-2-6-diaminopimelate -> Phosphate + H+ + ADP + UDP-N-acetylmuramoyl-L-alanyl-D-glutamyl-6-carboxy-L-lysyl-D-alanyl- D-alanine  (cytosol)
   Genes: Rectum_out_p_ctg_gfa_seq_fa_len_circular_16763_18076

8. UDP-N-acetylmuramoyl-L-alanyl-D-glutamate:(L)-meso-2,6-diaminoheptanedioate gamma-ligase (ADP-forming), EC 6.3.2.13
   ATP + UDP-N-acetylmuramoyl-L-alanyl-D-glutamate + meso-2,6-Diaminopimelate -> Phosphate + H+ + ADP + UDP-N-acetylmuramoyl-L-alanyl-D-gamma-glutamyl-meso-2-6-diaminopimelate  (cytosol)
   Genes: Rectum_out_p_ctg_gfa_seq_fa_len_circular_167930_169396

Subsystem: UDP-N-acetylmuramoyl-pentapeptide biosynthesis III (meso-diaminopimelate containing)